BY (cumbof/muODE): glycine betaine degradation I
Organism: an organism or community that the file does not name
3 reactions and 1 gene.

1. 2-iminopropanoate deaminase, EC 3.5.99.10
   H2O + 2-iminiopropanoate => Pyruvate + NH3  (cytosol)

2. 5,10-Methylenetetrahydrofolate:glycine hydroxymethyltransferase, EC 2.1.2.1
   H2O + Glycine + 5-10-Methylenetetrahydrofolate <=> L-Serine + Tetrahydrofolate  (cytosol)
   Genes: CM170637_1_3794

3. 5,10-methylenetetrahydromethanopterin:glycine hydroxymethyltransferase, EC 2.1.2.1
   L-Serine + H4MPT => H2O + Glycine + 5,10-Methylenetetrahydromethanopterin  (cytosol)
   Genes: CM170637_1_3794 Closed in the default model.